One subsystem of Generic genome-scale metabolic model of Homo sapiens (WalhoutLab/eFPA), a genome-scale metabolic model of Homo sapiens: 34 reactions and 51 genes.

1. HMR_1568, EC 1.2.1.4, 1.2.1.5
   acetaldehyde + H2O + NAD+ → acetate + 2 H+ + NADH  (cytosol)
   Genes: ALDH3B1 or ALDH3A1 or ALDH3B2 or ALDH1A3
   Evidence: PMID 11790142, 2060039, 2549038, 4387261, 8155713, 8328987

2. HMR_4087, EC 1.1.1.38, 1.1.1.39
   malate + NAD+ → CO2 + NADH + pyruvate  (mitochondria)
   Genes: ME2 or ME3
   Evidence: PMID 15989682, 16171388, 4407365, 4778267, 7757881, 8106447

3. HMR_4143, EC 6.4.1.1
   ATP + HCO3- + pyruvate → ADP + H+ + OAA + Pi  (mitochondria)
   Genes: PC
   Evidence: PMID 12437512, 7918683

4. HMR_4103, EC 4.1.1.32
   GTP + OAA → CO2 + GDP + PEP  (mitochondria)
   Genes: PCK2
   Evidence: PMID 11851336, 14505680, 728402, 8325643, 8645161

5. HMR_4280, EC 1.1.1.27
   H+ + NADH + pyruvate ⇌ L-lactate + NAD+  (mitochondria)
   Genes: LDHB or LDHA or UEVLD or LDHC or LDHAL6A or LDHAL6B
   Evidence: PMID 12042361, 17045662, 7449128, 9927705, 18253497

6. HMR_4089, EC 1.1.1.38, 1.1.1.40
   malate + NADP+ → CO2 + NADPH + pyruvate  (cytosol)
   Genes: RWDD2A or ME1
   Evidence: PMID 15989682, 16171388, 1935931, 4407365, 4778267, 7757881, 8106447

7. HMR_8512, EC 1.1.2.4
   D-lactate + NAD+ ⇌ H+ + NADH + pyruvate  (cytosol)
   Genes: LDHD

8. HMR_4091, EC 1.1.1.38, 1.1.1.40
   malate + NADP+ → CO2 + NADPH + pyruvate  (mitochondria)
   Genes: ME2 or ME3
   Evidence: PMID 15989682, 16171388, 1935931, 4407365, 4778267, 7757881, 8106447

9. HMR_4093, EC 3.1.2.1
   acetyl-CoA + H2O → acetate + CoA + H+  (cytosol)
   Genes: ACOT12
   Evidence: PMID 11322891, 12545200, 16951743, 34392, 6151837, 7696329

10. HMR_4095, EC 3.1.2.1
   acetyl-CoA + H2O → acetate + CoA + H+  (mitochondria)
   Genes: ACOT12
   Evidence: PMID 11322891, 12545200, 16951743, 34392, 6151837, 7696329

11. HMR_4101, EC 4.1.1.32
   GTP + OAA → CO2 + GDP + PEP  (cytosol)
   Genes: PCK1
   Evidence: PMID 11851336, 14505680, 728402, 8325643, 8645161

12. HMR_4193, EC 2.7.1.40
   CDP + H+ + PEP → CTP + pyruvate  (cytosol)
   Genes: PKM or PKLR
   Evidence: PMID 1009117, 7154942

13. HMR_8498
   acetone + H+ + NADPH + O2 → H2O + hydroxyacetone + NADP+  (cytosol)
   Genes: CYP2E1

14. HMR_8499
   H+ + hydroxyacetone + NADPH + O2 → 2 H2O + methylglyoxal + NADP+  (cytosol)
   Genes: CYP2E1

15. HMR_3853, EC 4.4.1.5
   GSH + methylglyoxal → (R)-S-lactoylglutathione  (cytosol)
   Genes: GLO1 or GLOD4

16. HMR_3857, EC 3.1.2.6
   (R)-S-lactoylglutathione + H2O → D-lactate + GSH + H+  (cytosol)
   Genes: HAGH or HAGHL

17. (R)-Lactate:Ferricytochrome-C 2-Oxidoreductase, EC 1.1.2.4
   D-lactate [cytosol] + 2 ferricytochrome C [mitochondria] → 2 ferrocytochrome C [mitochondria] + 2 H+ [cytosol] + pyruvate [cytosol]
   Genes: LDHD or CYB5D1

18. HMR_8502, EC 1.1.1.1
   (R)-S-lactoylglutathione + H+ + NADH ⇌ D-lactaldehyde + GSH + NAD+  (cytosol)
   Genes: ADHFE1 or ADH6 or ADH1A or ADH7 or ADH1B or ADH5 or ADH4 or ADH1C

19. HMR_8504, EC 1.2.1.3
   D-lactaldehyde + H2O + NAD+ → D-lactate + 2 H+ + NADH  (cytosol)
   Genes: ALDH3A2 or ALDH2 or ALDH1B1 or ALDH9A1 or ALDH7A1

20. HMR_8509, EC 1.1.1.21, 1.1.1.2
   D-lactaldehyde + H+ + NADPH → NADP+ + propane-1,2-diol  (cytosol)
   Genes: AKR7A2 or AKR1B1 or AKR1A1

21. HMR_8507
   NAD+ + propane-1,2-diol → D-lactaldehyde + H+ + NADH  (cytosol)
   Genes: ADHFE1 or ADH6 or PTGR3 or ADH1A or ADH7 or ADH1B or ADH5 or ADH4 or ADH1C

22. HMR_8508
   NAD+ + propane-1,2-diol → H+ + lactaldehyde + NADH  (cytosol)
   Genes: ADHFE1 or ADH6 or PTGR3 or ADH1A or ADH7 or ADH1B or ADH5 or ADH4 or ADH1C

23. Propane-1, 2-Diol:NAD+ 1-Oxidoreductase, EC 1.1.1.21
   H+ + lactaldehyde + NADPH → NADP+ + propane-1,2-diol  (cytosol)
   Genes: AKR1B1 or AKR1B10

24. HMR_8503, EC 1.2.1.4, 1.2.1.5
   H2O + lactaldehyde + NAD+ → 2 H+ + L-lactate + NADH  (cytosol)
   Genes: ALDH3B1 or ALDH3A2 or ALDH3A1 or ALDH3B2 or ALDH9A1 or ALDH7A1 or ALDH1A3

25. HMR_8514, EC 1.1.2.4
   2 ferricytochrome C [mitochondria] + L-lactate [cytosol] → 2 ferrocytochrome C [mitochondria] + 2 H+ [cytosol] + pyruvate [cytosol]
   Genes: LDHD or CYB5D1

26. HMR_3854, EC 1.1.1.21
   H+ + methylglyoxal + NADH → lactaldehyde + NAD+  (cytosol)
   Genes: AKR1B1 or AKR1B10

27. HMR_8497, EC 1.1.1.21, 1.1.1.2
   H+ + methylglyoxal + NADPH → hydroxyacetone + NADP+  (cytosol)
   Genes: AKR7A2 or AKR1B1 or AKR1A1

28. HMR_8500, EC 1.1.1.21, 1.1.1.2
   H+ + hydroxyacetone + NADPH → NADP+ + propane-1,2-diol  (cytosol)
   Genes: AKR7A2 or AKR1B1 or AKR1A1

29. HMR_8501, EC 1.1.1.79, 1.1.1.81
   H+ + methylglyoxal + NADPH → D-lactaldehyde + NADP+  (cytosol)
   Genes: GRHPR

30. HMR_8506, EC 1.2.1.3
   H2O + lactaldehyde + NAD+ → 2 H+ + L-lactate + NADH  (mitochondria)
   Genes: ALDH3A2 or ALDH2 or ALDH1B1 or ALDH9A1 or ALDH7A1

31. HMR_8511, EC 3.1.2.6
   (R)-S-lactoylglutathione + H2O → D-lactate + GSH + H+  (mitochondria)
   Genes: HAGH or HAGHL

32. HMR_8516
   DHAP → methylglyoxal + Pi  (cytosol)
   Genes: AUH

33. HMR_8517, EC 4.2.3.3
   GAP → methylglyoxal + Pi  (cytosol)

34. Lactaldehyde Dehydrogenase, Mitochondrial, EC 1.2.1.3
   H2O + NAD+ + D-lactaldehyde → D-lactate + 2 H+ + NADH  (mitochondria)
   Genes: ALDH18A1 or ALDH2 or ALDH5A1 or ALDH6A1 or ALDH1B1 or ALDH4A1
   Evidence: PMID 15987839, 2296157, 6487654

Genes: ALDH3B1, ALDH3A1, ALDH3B2, ALDH1A3, GLO1, GLOD4, AKR1B1, AKR1B10, HAGH, HAGHL, LDHD, CYB5D1, ME2, ME3, RWDD2A, ME1, ACOT12, PCK1, PCK2, PC, PKM, PKLR, AKR7A2, AKR1A1, CYP2E1, GRHPR, ADHFE1, ADH6, ADH1A, ADH7, ADH1B, ADH5, ADH4, ADH1C, ALDH3A2, ALDH9A1, ALDH7A1, ALDH2, ALDH1B1, PTGR3, AUH, LDHB, LDHA, UEVLD, LDHC, LDHAL6A, LDHAL6B, ALDH18A1, ALDH5A1, ALDH6A1, ALDH4A1

Subsystem: Pyruvate metabolism